Pentose phosphate pathway in Lacticaseibacillus paracasei subsp. paracasei Lpp229
Subsystem of Lactobacillus paracasei subsp. paracasei Lpp229 (Tjmoutinho/Lactobacillus), a genome-scale metabolic model of Lacticaseibacillus paracasei subsp. paracasei Lpp229. It holds 18 reactions and 25 genes.
The model file names no subsystems; reactions are grouped by the subsystem or pathway that their identifiers have in BiGG, VMH, KEGG or MetaCyc, so a group may be only a fragment of its pathway.

1. beta-D-Glucose:NAD+ 1-oxoreductase (rxn01108_c), EC 1.1.1.118, 1.1.1.47
   NAD + beta-D-Glucose ⇌ NADH + H+ + Gluconolactone  (cytosol)
   Genes: 1256197_._3_._peg_._2297 or 1256197_._3_._peg_._2297

2. beta-D-Glucose:NADP+ 1-oxoreductase (rxn01109_c), EC 1.1.1.119, 1.1.1.47
   NADP + beta-D-Glucose ⇌ NADPH + H+ + Gluconolactone  (cytosol)
   Genes: 1256197_._3_._peg_._2297 or 1256197_._3_._peg_._2297

3. ATP:D-ribose 5-phosphotransferase (rxn00772_c), EC 2.7.1.15
   ATP + D-Ribose ⇌ ADP + H+ + ribose-5-phosphate  (cytosol)
   Genes: 1256197_._3_._peg_._1702

4. ATP:D-ribose-5-phosphate diphosphotransferase (rxn00770_c), EC 2.7.6.1
   ATP + ribose-5-phosphate ⇌ AMP + H+ + PRPP  (cytosol)
   Genes: 1256197_._3_._peg_._277 or 1256197_._3_._peg_._455

5. D-Ribose 1,5-phosphomutase (rxn00778_c), EC 5.4.2.2, 5.4.2.7
   Ribose 1-phosphate ⇌ ribose-5-phosphate  (cytosol)
   Genes: 1256197_._3_._peg_._2445 or 1256197_._3_._peg_._8

6. ATP:2-dehydro-3-deoxy-D-gluconate 6-phosphotransferase (rxn01123_c), EC 2.7.1.178, 2.7.1.45
   ATP + 2-keto-3-deoxygluconate ⇌ ADP + H+ + 2-Keto-3-deoxy-6-phosphogluconate  (cytosol)
   Genes: 1256197_._3_._peg_._1097 or 1256197_._3_._peg_._724

7. 2-dehydro-3-deoxy-D-gluconate-6-phosphate D-glyceraldehyde-3-phosphate-lyase (rxn03884_c), EC 4.1.2.-, 4.1.2.14
   2-Keto-3-deoxy-6-phosphogluconate ⇌ Pyruvate + Glyceraldehyde3-phosphate  (cytosol)
   Genes: (1256197_._3_._peg_._1659 or 1256197_._3_._peg_._2818 or 1256197_._3_._peg_._2819) and 1256197_._3_._peg_._1659

8. sedoheptulose-7-phosphate:D-glyceraldehyde-3-phosphate glyceronetransferase (rxn01333_c), EC 2.2.1.2
   Glyceraldehyde3-phosphate + Sedoheptulose7-phosphate ⇌ D-fructose-6-phosphate + D-Erythrose4-phosphate  (cytosol)
   Genes: 1256197_._3_._peg_._2655

9. 2-deoxy-D-ribose-5-phosphate acetaldehyde-lyase (D-glyceraldehyde-3-phosphate-forming) (rxn00784_c), EC 4.1.2.4
   deoxyribose-5-phosphate ⇌ Acetaldehyde + Glyceraldehyde3-phosphate  (cytosol)
   Genes: 1256197_._3_._peg_._238 or 1256197_._3_._peg_._9

10. ATP:(R)-glycerate 2-phosphotransferase (rxn08647_c), EC 2.7.1.-, 2.7.1.165, 2.7.1.31
   ATP + Glycerate ⇌ ADP + H+ + 2-Phospho-D-glycerate  (cytosol)
   Genes: 1256197_._3_._peg_._2777

11. 2-Deoxy-D-ribose 1-phosphate 1,5-phosphomutase (rxn01986_c), EC 5.4.2.7
   deoxyribose-1-phosphate ⇌ deoxyribose-5-phosphate  (cytosol)
   Genes: 1256197_._3_._peg_._2445 or 1256197_._3_._peg_._8

12. Deoxyribokinase (rxn01987_c), EC 2.7.1.15
   ADP + H+ + deoxyribose-5-phosphate ⇌ ATP + Thyminose  (cytosol)
   Genes: 1256197_._3_._peg_._1702

13. ATP:D-Gluconate 6-phosphotransferase (rxn01275_c), EC 2.7.1.12
   ATP + GLCN ⇌ ADP + H+ + 6-Phospho-D-gluconate  (cytosol)
   Genes: 1256197_._3_._peg_._2187 or 1256197_._3_._peg_._2187

14. 6-Phospho-D-gluconate:NADP+ 2-oxidoreductase (decarboxylating) (rxn01115_c), EC 1.1.1.351, 1.1.1.44
   NADP + 6-Phospho-D-gluconate → NADPH + CO2 + D-Ribulose5-phosphate  (cytosol)
   Genes: 1256197_._3_._peg_._2188 or 1256197_._3_._peg_._2407

15. D-Ribulose-5-phosphate 3-epimerase (rxn01116_c), EC 5.1.3.1
   D-Ribulose5-phosphate ⇌ D-Xylulose5-phosphate  (cytosol)
   Genes: (1256197_._3_._peg_._2676 or 1256197_._3_._peg_._699) or 1256197_._3_._peg_._2564

16. D-Xylulose 5-phosphate D-glyceraldehyde-3-phosphate-lyase (adding phosphate; acetyl-phosphate-forming) (rxn01187_c), EC 4.1.2.22, 4.1.2.9
   Phosphate + D-Xylulose5-phosphate → H2O + Glyceraldehyde3-phosphate + Acetylphosphate  (cytosol)
   Genes: 1256197_._3_._peg_._2247 or 1256197_._3_._peg_._2683

17. beta-D-Glucose-6-phosphate:NADP+ 1-oxoreductase (rxn01975_c), EC 1.1.1.49
   NADP + beta-D-Glucose 6-phosphate ⇌ NADPH + H+ + 6-phospho-D-glucono-1-5-lactone  (cytosol)
   Genes: 1256197_._3_._peg_._1082

18. 6-Phospho-D-glucono-1,5-lactone lactonohydrolase (rxn01476_c), EC 3.1.1.31
   H2O + 6-phospho-D-glucono-1-5-lactone → H+ + 6-Phospho-D-gluconate  (cytosol)
   Genes: 1256197_._3_._peg_._2370

Genes: 1256197_._3_._peg_._2297, 1256197_._3_._peg_._1659, 1256197_._3_._peg_._2818, 1256197_._3_._peg_._2819, 1256197_._3_._peg_._1702, 1256197_._3_._peg_._1097, 1256197_._3_._peg_._724, 1256197_._3_._peg_._2676, 1256197_._3_._peg_._699, 1256197_._3_._peg_._2564, 1256197_._3_._peg_._2777, 1256197_._3_._peg_._2370, 1256197_._3_._peg_._2655, 1256197_._3_._peg_._2445, 1256197_._3_._peg_._8, 1256197_._3_._peg_._238, 1256197_._3_._peg_._9, 1256197_._3_._peg_._277, 1256197_._3_._peg_._455, 1256197_._3_._peg_._2188, 1256197_._3_._peg_._2407, 1256197_._3_._peg_._2247, 1256197_._3_._peg_._2683, 1256197_._3_._peg_._2187, 1256197_._3_._peg_._1082